One subsystem of Path2Models BMID000000142006, a genome-scale metabolic model of Bifidobacterium animalis subsp. lactis BLC1: 21 reactions and 19 genes.
The model assigns no subsystems; reactions are grouped by the KEGG pathway of their KEGG reaction, so a group may be only a fragment of its pathway. Arrows are two-way because the pipeline did not curate directions.

reaction | equation | compartment | EC | gene rule | PMID
5-phosphoribosylamine:diphosphate phospho-alpha-D-ribosyltransferase (glutamate-amidating) | H2O + L-glutamine zwitterion + 5-phosphoribosyl diphosphate <=> diphosphate(3-) + 5-phosphonato-D-ribosylaminium(1-) + L-glutamate | intracellular | 2.4.2.14 | BLC1_0572 | -
hydrogen-carbonate:L-glutamine amido-ligase (ADP-forming, carbamate-phosphorylating) | H2O + 2 ATP + L-glutamine zwitterion + bicarbonate <=> 2 H(+) + carbamoyl phosphate(2-) + 2 ADP + L-glutamate + phosphate | intracellular | 6.3.5.5 | BLC1_0598 or BLC1_0599 | -
carbamoyl-phosphate:L-aspartate carbamoyltransferase | H(+) + N-carbamoyl-L-aspartate(2-) + phosphate <=> carbamoyl phosphate(2-) + L-aspartate(1-) | intracellular | 2.1.3.2 | BLC1_0839 or BLC1_0840 | -
IMP:L-aspartate ligase (GDP-forming) | H(+) + IMP(2-) + L-aspartate(1-) + GTP <=> 2 H(+) + GDP(2-) + N(6)-(1,2-dicarboxylatoethyl)-AMP(4-) + phosphate | intracellular | 6.3.4.4 | BLC1_0120 | -
N6-(1,2-dicarboxyethyl)AMP AMP-lyase (fumarate-forming) | AMP + fumarate(2-) <=> N(6)-(1,2-dicarboxylatoethyl)-AMP(4-) | intracellular | 4.3.2.2 | BLC1_0617 | -
L-Aspartate:2-oxoglutarate aminotransferase | oxaloacetate + L-glutamate <=> 2-oxoglutarate + L-aspartate(1-) | intracellular | 2.6.1.1 | BLC1_0246 or BLC1_0806 | -
L-Alanine:2-oxoglutarate aminotransferase | pyruvate + L-glutamate <=> 2-oxoglutarate + L-alanine zwitterion | intracellular | 2.6.1.2 | BLC1_0806 or BLC1_0246 | -
L-Glutamate:NADP+ oxidoreductase (transaminating) | H(+) + 2-oxoglutarate + L-glutamine zwitterion + NADPH <=> NADP(+) + 2 L-glutamate | intracellular | 1.4.1.13 | BLC1_0851 or BLC1_0852 or BLC1_0010 or BLC1_0246 | -
L-glutamate:NAD+ oxidoreductase (transaminating) | H(+) + NADH(2-) + 2-oxoglutarate + L-glutamine zwitterion <=> NAD(+) + 2 L-glutamate | intracellular | 1.4.1.14 | BLC1_0851 or BLC1_0852 or BLC1_0010 or BLC1_0246 | -
L-Glutamate:NADP+ oxidoreductase (deaminating) | H2O + NADP(+) + L-glutamate <=> H(+) + NH4(+) + 2-oxoglutarate + NADPH | intracellular | 1.4.1.13, 1.4.1.2, 1.4.1.3, 1.4.1.4 | BLC1_0010 or BLC1_0246 or BLC1_0851 or BLC1_0852 | -
L-glutamate:NAD+ oxidoreductase (deaminating) | H2O + NAD(+) + L-glutamate <=> H(+) + NADH(2-) + NH4(+) + 2-oxoglutarate | intracellular | 1.4.1.2, 1.4.1.3, 1.4.1.4 | BLC1_0010 or BLC1_0246 or BLC1_0851 or BLC1_0852 | -
L-Alanine:NAD+ oxidoreductase (deaminating) | H2O + L-alanine zwitterion + NAD(+) <=> H(+) + NADH(2-) + NH4(+) + pyruvate | intracellular | 1.4.1.1 | BLC1_0806 | -
L-Aspartate ammonia-lyase | NH4(+) + fumarate(2-) <=> L-aspartate(1-) | intracellular | 3.5.1.38, 4.3.1.1 | BLC1_0991 | -
L-Citrulline:L-aspartate ligase (AMP-forming) | H(+) + diphosphate(3-) + AMP + (N(omega)-L-arginino)succinate(1-) <=> L-citrulline zwitterion + ATP + L-aspartate(1-) | intracellular | 6.3.4.5 | BLC1_0695 | -
L-alanine:oxaloacetate aminotransferase | pyruvate + L-aspartate(1-) <=> L-alanine zwitterion + oxaloacetate | intracellular | 2.6.1.12 | BLC1_0806 | -
L-Alanine:glyoxylate aminotransferase | pyruvate + glycine <=> L-alanine zwitterion + glyoxylate | intracellular | 2.6.1.44 | BLC1_0806 | -
L-aspartate:L-glutamine amido-ligase (AMP-forming) | H2O + ATP + L-glutamine zwitterion + L-aspartate(1-) <=> H(+) + diphosphate(3-) + AMP + L-asparagine zwitterion + L-glutamate | intracellular | 6.3.5.4 | BLC1_0851 or BLC1_0852 | -
L-Glutamate:ammonia ligase (ADP-forming) | H(+) + L-glutamine zwitterion + ADP + phosphate <=> NH4(+) + ATP + L-glutamate | intracellular | 6.3.1.2 | BLC1_0671 or BLC1_1180 | -
L-glutamine:D-fructose-6-phosphate isomerase (deaminating) | L-glutamine zwitterion + beta-D-fructofuranose 6-phosphate(2-) <=> 2-ammonio-2-deoxy-D-glucopyranose 6-phosphate(1-) + L-glutamate | intracellular | 2.6.1.16 | BLC1_0528 or BLC1_1533 | -
L-Glutamine amidohydrolase | H2O + L-glutamine zwitterion <=> NH4(+) + L-glutamate | intracellular | 1.4.1.13, 1.4.7.1, 3.5.1.2, 3.5.1.38, 4.3.3.6, 6.3.5.4, 6.3.5.5 | BLC1_0671 or BLC1_1180 | -
2-(Nomega-L-arginino)succinate arginine-lyase (fumarate-forming) | L-argininium(1+) + fumarate(2-) <=> (N(omega)-L-arginino)succinate(1-) | intracellular | 4.3.2.1 | BLC1_0696 | -

Subsystem: Alanine, aspartate and glutamate metabolism